Gut microbiome atlas model msp_0655: Glycine, serine and threonine metabolism
Organism: [Ruminococcus] sp. 2789STDY5608817 / [Eubacterium] sp. 2789STDY5834872 (metagenomic species pangenome msp_0655)
19 reactions.
The model file names no subsystems; reactions are grouped by the subsystem or pathway that their identifiers have in BiGG, VMH, KEGG or MetaCyc, so a group may be only a fragment of its pathway.

- ATP + L-Aspartate + H+ ⇌ ADP + 4-Phospho-L-aspartate in the cytosol. ATP:L-aspartate 4-phosphotransferase (EC 2.7.2.4), no gene assigned.
- NADP + Phosphate + L-Aspartate4-semialdehyde ⇌ NADPH + 4-Phospho-L-aspartate in the cytosol. L-Aspartate-4-semialdehyde:NADP+ oxidoreductase (phosphorylating) (EC 1.2.1.11), no gene assigned.
- H2O + O2 + Sarcosine → H2O2 + Glycine + Formaldehyde in the cytosol. Sarcosine:oxygen oxidoreductase (demethylating) (EC 1.5.3.1), no gene assigned.
- 2-Oxoglutarate + Glycine ⇌ L-Glutamate + Glyoxalate in the cytosol. Glycine:2-oxoglutarate aminotransferase (EC 2.6.1.4), no gene assigned.
- 2-Oxoglutarate + phosphoserine ⇌ L-Glutamate + 3-Phosphonooxypyruvate in the cytosol. 3-Phosphoserine:2-oxoglutarate aminotransferase (EC 2.6.1.52), no gene assigned.
- NADH + H+ + 3-Phosphonooxypyruvate → NAD + 3-Phosphoglycerate in the cytosol. 3-Phospho-D-glycerate:NAD+ 2-oxidoreductase (EC 1.1.1.95), no gene assigned.
- Glyoxalate + L-Serine ⇌ Glycine + Hydroxypyruvate in the cytosol. L-Serine:glyoxylate aminotransferase (EC 2.6.1.45), no gene assigned.
- Glycine + Acetaldehyde → L-Threonine in the cytosol. L-Threonine acetaldehyde-lyase (EC 4.1.2.5), no gene assigned.
- L-Threonine → NH3 + 2-Oxobutyrate in the cytosol. L-threonine ammonia-lyase (EC 4.3.1.19), no gene assigned.
- H2O + Cystathionine ⇌ NH3 + L-Cysteine + 2-Oxobutyrate in the cytosol. L-Cystathionine Lysteine-lyase (deaminating) (EC 4.4.1.1), no gene assigned.
- H2O + Glycine + 5-10-Methylenetetrahydrofolate ⇌ L-Serine + Tetrahydrofolate in the cytosol. 5,10-Methylenetetrahydrofolate:glycine hydroxymethyltransferase (EC 2.1.2.1), no gene assigned.
- L-Serine → NH3 + Pyruvate in the cytosol. L-serine ammonia-lyase (EC 4.2.1.13, 4.3.1.15, 4.3.1.17, 4.3.1.19), no gene assigned.
- Pyruvate + L-Serine ⇌ L-Alanine + Hydroxypyruvate in the cytosol. L-Serine:pyruvate aminotransferase (EC 2.6.1.51), no gene assigned.
- L-Serine + Indoleglycerol phosphate → H2O + L-Tryptophan + Glyceraldehyde3-phosphate in the cytosol. L-Serine hydro-lyase (adding indoleglycerol-phosphate) (EC 4.2.1.20), no gene assigned.
- L-Serine + CDP-diacylglycerol → CMP + H+ + ps_BS in the cytosol. CDPdiacylglycerol:L-serine 3-O-phosphatidyltransferase (EC 2.7.8.8), no gene assigned.
- NADH + H+ + L-2-Amino-acetoacetate → NAD + L-Threonine in the cytosol. L-Threonine:NAD+ oxidoreductase (EC 1.1.1.103), no gene assigned.
- H2O + O-Phospho-L-homoserine → Phosphate + H+ + L-Threonine in the cytosol. O-Phospho-L-homoserine phospho-lyase (adding water) (EC 4.2.3.1, 4.2.99.2), no gene assigned.
- L-Allothreonine → Glycine + Acetaldehyde in the cytosol. L-Allothreonine acetaldehyde-lyase (EC 4.1.2.5), no gene assigned.
- NAD + Dihydrolipolprotein ⇌ NADH + H+ + Lipoylprotein in the cytosol. dihydrolipoylprotein:NAD+ oxidoreductase (EC 1.8.1.4), no gene assigned.